A KEGG organism pathway
Organism: Vagococcus luciliae (Prokaryotes > Bacteria > Bacilli > Vagococcus)
Derived from the reference map by orthology, which does not show that the pathway is active here.

[Reaction sequence 1]
(1) Acetyl-[acyl-carrier protein] + Malonyl-[acyl-carrier protein] => Acetoacetyl-[acp]. Acetyl-[acyl-carrier protein] + Malonyl-[acyl-carrier protein] <=> Acetoacetyl-[acp] + CO2 + Acyl-carrier protein (R04355, EC 2.3.1.179). Catalysed by 3-oxoacyl-[acyl-carrier-protein] synthase II: fabF (G314FT_13470).
(2) Acetoacetyl-[acp] => (3R)-3-Hydroxybutanoyl-[acyl-carrier protein]. (3R)-3-Hydroxybutanoyl-[acyl-carrier protein] + NADP+ <=> Acetoacetyl-[acp] + NADPH + H+ (R04533, EC 1.1.1.100). Catalysed by 3-oxoacyl-[acyl-carrier protein] reductase: fabG_1 (G314FT_02070), fabG_2 (G314FT_08250), fabG_3 (G314FT_13460).
(3) (3R)-3-Hydroxybutanoyl-[acyl-carrier protein] => But-2-enoyl-[acyl-carrier protein]. (3R)-3-Hydroxybutanoyl-[acyl-carrier protein] <=> But-2-enoyl-[acyl-carrier protein] + H2O (R04428, EC 4.2.1.59). Catalysed by 3-hydroxyacyl-[acyl-carrier-protein] dehydratase: fabZ (G314FT_13490).
(4) But-2-enoyl-[acyl-carrier protein] => Butyryl-[acp]. Butyryl-[acp] + NAD+ <=> But-2-enoyl-[acyl-carrier protein] + NADH + H+ (R04429, EC 1.3.1.9). Catalysed by enoyl-[acyl-carrier protein] reductase II: G314FT_13440.
(5) Butyryl-[acp] + Malonyl-[acyl-carrier protein] => 3-Oxohexanoyl-[acp]. Butyryl-[acp] + Malonyl-[acyl-carrier protein] <=> 3-Oxohexanoyl-[acp] + CO2 + Acyl-carrier protein (R04952, EC 2.3.1.179). Catalysed by 3-oxoacyl-[acyl-carrier-protein] synthase II: fabF.
(6) 3-Oxohexanoyl-[acp] => (3R)-3-Hydroxyhexanoyl-[acyl-carrier protein]. (3R)-3-Hydroxyhexanoyl-[acyl-carrier protein] + NADP+ <=> 3-Oxohexanoyl-[acp] + NADPH + H+ (R04953, EC 1.1.1.100). Catalysed by 3-oxoacyl-[acyl-carrier protein] reductase: fabG_1, fabG_2, fabG_3.
(7) (3R)-3-Hydroxyhexanoyl-[acyl-carrier protein] => trans-Hex-2-enoyl-[acp]. (3R)-3-Hydroxyhexanoyl-[acyl-carrier protein] <=> trans-Hex-2-enoyl-[acp] + H2O (R04954, EC 4.2.1.59). Catalysed by 3-hydroxyacyl-[acyl-carrier-protein] dehydratase: fabZ.
(8) trans-Hex-2-enoyl-[acp] => Hexanoyl-[acp]. Hexanoyl-[acp] + NAD+ <=> trans-Hex-2-enoyl-[acp] + NADH + H+ (R04955, EC 1.3.1.9). Catalysed by enoyl-[acyl-carrier protein] reductase II: G314FT_13440.
(9) Hexanoyl-[acp] + Malonyl-[acyl-carrier protein] => 3-Oxooctanoyl-[acp]. Hexanoyl-[acp] + Malonyl-[acyl-carrier protein] <=> 3-Oxooctanoyl-[acp] + CO2 + Acyl-carrier protein (R04957, EC 2.3.1.179). Catalysed by 3-oxoacyl-[acyl-carrier-protein] synthase II: fabF.
(10) 3-Oxooctanoyl-[acp] => (3R)-3-Hydroxyoctanoyl-[acyl-carrier protein]. (3R)-3-Hydroxyoctanoyl-[acyl-carrier protein] + NADP+ <=> 3-Oxooctanoyl-[acp] + NADPH + H+ (R04536, EC 1.1.1.100). Catalysed by 3-oxoacyl-[acyl-carrier protein] reductase: fabG_1, fabG_2, fabG_3.
(11) (3R)-3-Hydroxyoctanoyl-[acyl-carrier protein] => trans-Oct-2-enoyl-[acp]. (3R)-3-Hydroxyoctanoyl-[acyl-carrier protein] <=> trans-Oct-2-enoyl-[acp] + H2O (R04537, EC 4.2.1.59). Catalysed by 3-hydroxyacyl-[acyl-carrier-protein] dehydratase: fabZ.
(12) trans-Oct-2-enoyl-[acp] => Octanoyl-[acp]. Octanoyl-[acp] + NAD+ <=> trans-Oct-2-enoyl-[acp] + NADH + H+ (R04958, EC 1.3.1.9). Catalysed by enoyl-[acyl-carrier protein] reductase II: G314FT_13440.
(13) Octanoyl-[acp] + Malonyl-[acyl-carrier protein] => 3-Oxodecanoyl-[acp]. Octanoyl-[acp] + Malonyl-[acyl-carrier protein] <=> 3-Oxodecanoyl-[acp] + CO2 + Acyl-carrier protein (R04960, EC 2.3.1.179). Catalysed by 3-oxoacyl-[acyl-carrier-protein] synthase II: fabF.
(14) 3-Oxodecanoyl-[acp] => (3R)-3-Hydroxydecanoyl-[acyl-carrier protein]. (3R)-3-Hydroxydecanoyl-[acyl-carrier protein] + NADP+ <=> 3-Oxodecanoyl-[acp] + NADPH (R04534, EC 1.1.1.100). Catalysed by 3-oxoacyl-[acyl-carrier protein] reductase: fabG_1, fabG_2, fabG_3.
(15) (3R)-3-Hydroxydecanoyl-[acyl-carrier protein] => trans-Dec-2-enoyl-[acp]. (3R)-3-Hydroxydecanoyl-[acyl-carrier protein] <=> trans-Dec-2-enoyl-[acp] + H2O (R04535, EC 4.2.1.59). Catalysed by 3-hydroxyacyl-[acyl-carrier-protein] dehydratase: fabZ.
(16) trans-Dec-2-enoyl-[acp] => Decanoyl-[acp]. Decanoyl-[acp] + NAD+ <=> trans-Dec-2-enoyl-[acp] + NADH + H+ (R04961, EC 1.3.1.9). Catalysed by enoyl-[acyl-carrier protein] reductase II: G314FT_13440.
(17) Decanoyl-[acp] + Malonyl-[acyl-carrier protein] => 3-Oxododecanoyl-[acp]. Decanoyl-[acp] + Malonyl-[acyl-carrier protein] <=> 3-Oxododecanoyl-[acp] + CO2 + Acyl-carrier protein (R04963, EC 2.3.1.179). Catalysed by 3-oxoacyl-[acyl-carrier-protein] synthase II: fabF.
(18) 3-Oxododecanoyl-[acp] => (3R)-3-Hydroxydodecanoyl-[acyl-carrier protein]. (3R)-3-Hydroxydodecanoyl-[acyl-carrier protein] + NADP+ <=> 3-Oxododecanoyl-[acp] + NADPH + H+ (R04964, EC 1.1.1.100). Catalysed by 3-oxoacyl-[acyl-carrier protein] reductase: fabG_1, fabG_2, fabG_3.
(19) (3R)-3-Hydroxydodecanoyl-[acyl-carrier protein] => trans-Dodec-2-enoyl-[acp]. (3R)-3-Hydroxydodecanoyl-[acyl-carrier protein] <=> trans-Dodec-2-enoyl-[acp] + H2O (R04965, EC 4.2.1.59). Catalysed by 3-hydroxyacyl-[acyl-carrier-protein] dehydratase: fabZ.
(20) trans-Dodec-2-enoyl-[acp] => Dodecanoyl-[acyl-carrier protein]. Dodecanoyl-[acyl-carrier protein] + NAD+ <=> trans-Dodec-2-enoyl-[acp] + NADH + H+ (R04724, EC 1.3.1.9). Catalysed by enoyl-[acyl-carrier protein] reductase II: G314FT_13440.
(21) Dodecanoyl-[acyl-carrier protein] + Malonyl-[acyl-carrier protein] => 3-Oxotetradecanoyl-[acp]. Dodecanoyl-[acyl-carrier protein] + Malonyl-[acyl-carrier protein] <=> 3-Oxotetradecanoyl-[acp] + CO2 + Acyl-carrier protein (R04726, EC 2.3.1.179). Catalysed by 3-oxoacyl-[acyl-carrier-protein] synthase II: fabF.
(22) 3-Oxotetradecanoyl-[acp] => (3R)-3-Hydroxytetradecanoyl-[acyl-carrier protein]. (3R)-3-Hydroxytetradecanoyl-[acyl-carrier protein] + NADP+ <=> 3-Oxotetradecanoyl-[acp] + NADPH + H+ (R04566, EC 1.1.1.100). Catalysed by 3-oxoacyl-[acyl-carrier protein] reductase: fabG_1, fabG_2, fabG_3.
(23) (3R)-3-Hydroxytetradecanoyl-[acyl-carrier protein] => trans-Tetradec-2-enoyl-[acp]. (3R)-3-Hydroxytetradecanoyl-[acyl-carrier protein] <=> trans-Tetradec-2-enoyl-[acp] + H2O (R04568, EC 4.2.1.59). Catalysed by 3-hydroxyacyl-[acyl-carrier-protein] dehydratase: fabZ.
(24) trans-Tetradec-2-enoyl-[acp] => Tetradecanoyl-[acp]. Tetradecanoyl-[acp] + NAD+ <=> trans-Tetradec-2-enoyl-[acp] + NADH + H+ (R04966, EC 1.3.1.9). Catalysed by enoyl-[acyl-carrier protein] reductase II: G314FT_13440.
(25) Tetradecanoyl-[acp] + Malonyl-[acyl-carrier protein] => 3-Oxohexadecanoyl-[acp]. Tetradecanoyl-[acp] + Malonyl-[acyl-carrier protein] <=> 3-Oxohexadecanoyl-[acp] + CO2 + Acyl-carrier protein (R04968, EC 2.3.1.179). Catalysed by 3-oxoacyl-[acyl-carrier-protein] synthase II: fabF.
(26) 3-Oxohexadecanoyl-[acp] => (3R)-3-Hydroxypalmitoyl-[acyl-carrier protein]. (3R)-3-Hydroxypalmitoyl-[acyl-carrier protein] + NADP+ <=> 3-Oxohexadecanoyl-[acp] + NADPH + H+ (R04543, EC 1.1.1.100). Catalysed by 3-oxoacyl-[acyl-carrier protein] reductase: fabG_1, fabG_2, fabG_3.
(27) (3R)-3-Hydroxypalmitoyl-[acyl-carrier protein] => trans-Hexadec-2-enoyl-[acp]. (3R)-3-Hydroxypalmitoyl-[acyl-carrier protein] <=> trans-Hexadec-2-enoyl-[acp] + H2O (R04544, EC 4.2.1.59). Catalysed by 3-hydroxyacyl-[acyl-carrier-protein] dehydratase: fabZ.
(28) trans-Hexadec-2-enoyl-[acp] => Hexadecanoyl-[acp]. Hexadecanoyl-[acp] + NAD+ <=> trans-Hexadec-2-enoyl-[acp] + NADH + H+ (R04969, EC 1.3.1.9). Catalysed by enoyl-[acyl-carrier protein] reductase II: G314FT_13440.

[Reaction sequence 2 (genes listed for only part of it)]
(1) Acetyl-CoA => Malonyl-CoA. ATP + Acetyl-CoA + HCO3- <=> ADP + Orthophosphate + Malonyl-CoA (R00742, EC 6.4.1.2). Catalysed by acetyl-CoA carboxylase, biotin carboxylase subunit: cfiB (G314FT_13500); acetyl-CoA carboxylase carboxyl transferase subunit alpha: accA (G314FT_13520); acetyl-CoA carboxylase carboxyl transferase subunit beta: accD (G314FT_13510); acetyl-CoA carboxylase biotin carboxyl carrier protein: accB (G314FT_13480).
(2) Malonyl-CoA => Malonyl-[acyl-carrier protein]. Malonyl-CoA + Acyl-carrier protein <=> CoA + Malonyl-[acyl-carrier protein] (R01626, EC 2.3.1.39). Catalysed by [acyl-carrier-protein] S-malonyltransferase: fabD (G314FT_13450).
(3) From the substrate of step 1: Acetyl-CoA => Acetyl-[acyl-carrier protein]. Reaction R01624. No gene is listed for this step.
(4) Acetyl-[acyl-carrier protein] + Malonyl-[acyl-carrier protein] => Acetoacetyl-[acp]. Reaction R04355 (fabF), as in step 1 of reaction sequence 1.
* Alternative to steps 3-4: Acetyl-CoA + Malonyl-[acyl-carrier protein] => Acetoacetyl-[acp]. Acetyl-CoA + Malonyl-[acyl-carrier protein] <=> Acetoacetyl-[acp] + CoA + CO2 (R10707, EC 2.3.1.180). Catalysed by 3-oxoacyl-[acyl-carrier-protein] synthase III: fabH (G314FT_13420).

[Further reactions]
* 3-Oxohexanoyl-CoA <=> Butanoyl-CoA + Acetyl-CoA. Acetyl-CoA + Butanoyl-CoA <=> CoA + 3-Oxohexanoyl-CoA (R01177, EC 2.3.1.9). Catalysed by acetyl-CoA C-acetyltransferase: thlA (G314FT_09890).
* Acetoacetyl-CoA <=> Acetyl-CoA. 2 Acetyl-CoA <=> CoA + Acetoacetyl-CoA (R00238, EC 2.3.1.9). Catalysed by acetyl-CoA C-acetyltransferase: thlA.
* Hexadecanoyl-[acp] => 3-Oxostearoyl-[acp]. Hexadecanoyl-[acp] + Malonyl-[acyl-carrier protein] <=> 3-Oxostearoyl-[acp] + Acyl-carrier protein + CO2 (R07762, EC 2.3.1.179). Catalysed by 3-oxoacyl-[acyl-carrier-protein] synthase II: fabF.
* 3-Oxostearoyl-[acp] => (3R)-3-Hydroxyoctadecanoyl-[acyl-carrier protein]. 3-Oxostearoyl-[acp] + NADPH + H+ <=> (3R)-3-Hydroxyoctadecanoyl-[acyl-carrier protein] + NADP+ (R07763, EC 1.1.1.100). Catalysed by 3-oxoacyl-[acyl-carrier protein] reductase: fabG_1, fabG_2, fabG_3.
* (3R)-3-Hydroxyoctadecanoyl-[acyl-carrier protein] => (2E)-Octadecenoyl-[acp]. (3R)-3-Hydroxyoctadecanoyl-[acyl-carrier protein] <=> (2E)-Octadecenoyl-[acp] + H2O (R07764, EC 2.3.1.-, 4.2.1.-). Catalysed by 3-hydroxyacyl-[acyl-carrier-protein] dehydratase: fabZ.
* (2E)-Octadecenoyl-[acp] => Octadecanoyl-[acyl-carrier protein]. (2E)-Octadecenoyl-[acp] + NADH + H+ <=> Octadecanoyl-[acyl-carrier protein] + NAD+ (R07765, EC 1.3.1.9). Catalysed by enoyl-[acyl-carrier protein] reductase II: G314FT_13440.

This pathway is Fatty acid metabolism - Vagococcus luciliae.
KEGG pathway vlc01212
Class: Pathway map

[Modules complete in this genome]
* Fatty acid biosynthesis, initiation (M00082)
* Fatty acid biosynthesis, elongation (M00083)

[Related pathways]
* Citrate cycle (TCA cycle)
